Pentose phosphate pathway in an organism or community that the file does not name
Subsystem of M_xanthus_model_V3 (BondonMickael/M_xanthus-E_coli-Predation), a genome-scale metabolic model of an organism or community that the file does not name. It holds 15 reactions and 15 genes.
The model file names no subsystems; reactions are grouped by the subsystem or pathway that their identifiers have in BiGG, VMH, KEGG or MetaCyc, so a group may be only a fragment of its pathway.

1. beta-D-Glucose:NAD+ 1-oxoreductase, EC 1.1.1.47, 1.1.1.118
   beta-D-Glucose + NAD <-> Gluconolactone + H+ + NADH  (cytosol)
   Genes: MXAN_0040 and MXAN_6169

2. beta-D-Glucose:NADP+ 1-oxoreductase, EC 1.1.1.47, 1.1.1.119
   beta-D-Glucose + NADP <-> Gluconolactone + H+ + NADPH  (cytosol)
   Genes: MXAN_0040 and MXAN_6169

3. D-glucose:NADP+ 1-oxidoreductase, EC 1.1.1.119, 1.1.1.360
   D-Glucose + NADP <-> Gluconolactone + H+ + NADPH  (cytosol)
   Genes: MXAN_0040 and MXAN_6169

4. ATP:D-ribose 5-phosphotransferase, EC 2.7.1.15
   ATP + D-Ribose -> ADP + H+ + ribose-5-phosphate  (cytosol)
   Genes: MXAN_3720

5. D-ribose-5-phosphate aldose-ketose-isomerase [c], EC 5.3.1.6
   ribose-5-phosphate <-> D-Ribulose5-phosphate  (cytosol)
   Genes: MXAN_5489 or MXAN_4767 or MXAN_5489

6. D-Ribulose-5-phosphate 3-epimerase, EC 5.1.3.1
   D-Ribulose5-phosphate <-> D-Xylulose5-phosphate  (cytosol)
   Genes: MXAN_6297

7. Sedoheptulose-7-phosphate:D-glyceraldehyde-3-phosphate glycolaldehyde transferase [c], EC 2.2.1.1
   Glyceraldehyde3-phosphate + Sedoheptulose7-phosphate <-> ribose-5-phosphate + D-Xylulose5-phosphate  (cytosol)
   Genes: MXAN_7358

8. ATP:D-ribose-5-phosphate diphosphotransferase [c], EC 2.7.6.1
   ATP + ribose-5-phosphate <-> AMP + PRPP  (cytosol)
   Genes: MXAN_5075 and MXAN_7156

9. 6-Phospho-D-glucono-1,5-lactone lactonohydrolase, EC 3.1.1.31
   6-phospho-D-glucono-1-5-lactone + H2O -> 6-Phospho-D-gluconate + H+  (cytosol)
   Genes: MXAN_0952 or MXAN_0952

10. 6-Phospho-D-gluconate:NADP+ 2-oxidoreductase (decarboxylating), EC 1.1.1.351, 1.1.1.44
   6-Phospho-D-gluconate + NADP -> CO2 + NADPH + D-Ribulose5-phosphate  (cytosol)
   Genes: MXAN_0951

11. 2-deoxy-D-ribose-5-phosphate acetaldehyde-lyase (D-glyceraldehyde-3-phosphate-forming) [c], EC 4.1.2.4
   deoxyribose-5-phosphate <-> Acetaldehyde + Glyceraldehyde3-phosphate  (cytosol)
   Genes: MXAN_5719

12. sedoheptulose-7-phosphate:D-glyceraldehyde-3-phosphate glyceronetransferase [c], EC 2.2.1.2
   Glyceraldehyde3-phosphate + Sedoheptulose7-phosphate <-> D-Erythrose4-phosphate + D-fructose-6-phosphate  (cytosol)
   Genes: MXAN_5922

13. Deoxyribokinase, EC 2.7.1.15
   deoxyribose-5-phosphate + ADP + H+ <-> ATP + Thyminose  (cytosol)
   Genes: MXAN_3720

14. D-Gluconate:(acceptor) 2-oxidoreductase, EC 1.1.99.3
   FAD + GLCN + H+ <-> 2-Dehydro-D-gluconate + FADH2  (cytosol)
   Genes: MXAN_1341

15. ATP:D-Gluconate 6-phosphotransferase, EC 2.7.1.12
   ATP + GLCN -> 6-Phospho-D-gluconate + ADP + H+  (cytosol)
   Genes: MXAN_0616

Genes: MXAN_0040, MXAN_6169, MXAN_5489, MXAN_4767, MXAN_3720, MXAN_6297, MXAN_0952, MXAN_5922, MXAN_5719, MXAN_5075, MXAN_7156, MXAN_0951, MXAN_1341, MXAN_7358, MXAN_0616